One subsystem of Achromobacter xylosoxidans JMCD_G1434 (cristalzucsd/Achromobacter_xylosoxidans), a genome-scale metabolic model of Achromobacter xylosoxidans: 16 reactions and 17 genes.
The model file names no subsystems; reactions are grouped by the subsystem or pathway that their identifiers have in BiGG, VMH, KEGG or MetaCyc, so a group may be only a fragment of its pathway.

reaction | equation | compartment | EC | gene rule | PMID
Allantoinase | H2O + Allantoin → H+ + Allantoate | cytoplasm | 3.5.2.5 | fig|222.468.peg.4052 | -
Allantoate amidinohydrolase | 2 H+ + H2O + Allantoate → Ammonium + S-ureidoglycine + CO2 | cytoplasm | - | fig|222.468.peg.7624 | -
Ureidoglycine aminohydrolase | H2O + S-ureidoglycine → Ammonium + (-)-Ureidoglycolate | cytoplasm | - | - | -
Ureidoglycolate hydrolase | 2 H+ + H2O + (-)-Ureidoglycolate → Glyoxylate + 2 Ammonium + CO2 | cytoplasm | 3.5.3.19, 3.5.1.116 | - | -
Cyanate aminohydrolase | 3 H+ + Cyanate + Bicarbonate → Ammonium + 2 CO2 | cytoplasm | 4.2.1.104 | fig|222.468.peg.2313 | -
Carbamate kinase | Ammonium + ATP + CO2 ⇌ 2 H+ + ADP + Carbamoyl phosphate | cytoplasm | 2.7.2.2 | fig|222.468.peg.1108 | -
Nitric oxide dioxygenase | 2 O2 + 2 Nitric oxide + Nicotinamide adenine dinucleotide phosphate - reduced → H+ + Nicotinamide adenine dinucleotide phosphate + 2 Nitrate | cytoplasm | 1.14.12.17 | fig|222.468.peg.7732 | -
Nitric oxide dioxygenase | 2 O2 + 2 Nitric oxide + Nicotinamide adenine dinucleotide - reduced → H+ + Nicotinamide adenine dinucleotide + 2 Nitrate | cytoplasm | 1.14.12.17 | fig|222.468.peg.7732 | -
Phenethylamine oxidase | Phenethylamine + H2O + O2 → Ammonium + Phenylacetaldehyde + Hydrogen peroxide | periplasm | 1.4.3.4, 1.4.3.22, 1.4.3.21, 1.4.3.6 | - | -
Oxamate transcarbamoylase | Phosphate + Oxalureate → Oxamate + Carbamoyl phosphate | cytoplasm | 2.1.3.5 | fig|222.468.peg.2750 | -
Formamidase | H2O + Formamide → Ammonium + Formate | cytoplasm | 3.5.1.49 | fig|222.468.peg.2197 | -
Urea carboxylase | Urea + ATP + Bicarbonate ⇌ H+ + ADP + Phosphate + Allophanate | cytoplasm | 6.3.4.6 | fig|222.468.peg.3463 | -
Allophanate hydrolase | 3 H+ + H2O + Allophanate ⇌ 2 Ammonium + 2 CO2 | cytoplasm | 3.5.1.54 | ((fig|222.468.peg.5592 or fig|222.468.peg.5239) and (fig|222.468.peg.5240 or fig|222.468.peg.5590)) or fig|222.468.peg.3465 | -
Nitrate reductase (NADH) | 5 H+ + 3 Nicotinamide adenine dinucleotide phosphate - reduced + Nitrite ⇌ Ammonium + 3 Nicotinamide adenine dinucleotide phosphate + 2 H2O | cytoplasm | 1.7.1.4 | fig|222.468.peg.3652 and fig|222.468.peg.3653 | -
Nitrate reductase (Ubiquinol-8) | H2O [periplasm] + Nitrite [periplasm] + Ubiquinone-8 [cytoplasm] ⇌ Ubiquinol-8 [cytoplasm] + Nitrate [periplasm] | several | - | - | -
NADH:flavorubredoxin oxidoreductase | H+ + 2 Nitric oxide + Nicotinamide adenine dinucleotide - reduced → Nicotinamide adenine dinucleotide + Nitrous oxide + H2O | cytoplasm | 1.7.1.14 | fig|222.468.peg.906 and fig|222.468.peg.5754 | -

Genes: fig|222.468.peg.4052, fig|222.468.peg.2313, fig|222.468.peg.1108, fig|222.468.peg.7732, fig|222.468.peg.2750, fig|222.468.peg.2197, fig|222.468.peg.3463, fig|222.468.peg.5592, fig|222.468.peg.5239, fig|222.468.peg.5240, fig|222.468.peg.5590, fig|222.468.peg.3465, fig|222.468.peg.3652, fig|222.468.peg.3653, fig|222.468.peg.7624, fig|222.468.peg.906, fig|222.468.peg.5754

Subsystem: Nitrogen metabolism